Clostridium difficile 630 (csbl/Jenior_CdifficileGENRE_2021): Reactions with no subsystem
Organism: Clostridioides difficile 630
55 reactions and 27 genes.

reaction | equation | compartment | EC | gene rule | PMID
quinone reductase | NADH + H+ + 2-Demethylmenaquinone 8 <=> NAD + 2-Demethylmenaquinol 8 | cytosol | 1.6.5.2, 1.6.5.3 | 272563.8.peg.1886 or 272563.8.peg.2663 | -
NAD kinase (dTTP) | NADP + H+ + dTDP => NAD + TTP | cytosol | 2.7.1.23 | 272563.8.peg.1101 | -
DNA replication | H2O + 4 ATP + dATP + 0.5 dGTP + 0.5 dCTP + TTP => 4 ADP + 4 Phosphate + PPi + DNA replication | cytosol | - | - | -
Biomass Reaction | 0.2 Cell Wall polymer + 0.2 Cofactor Pool + 20 H2O + 20 ATP + 0.05 Lipid + 0.4 Protein biosynthesis + 0.05 DNA replication + 0.15 RNA transcription => 20 ADP + 20 Phosphate + Biomass | cytosol | - | - | -
ADP:D-fructose-6-phosphate 1-phosphotransferase | ADP + D-fructose-6-phosphate <=> AMP + 2 H+ + D-fructose-1,6-bisphosphate | cytosol | 2.7.1.146 | 272563.8.peg.320 | -
D-glucose aldose-ketose-isomerase | D-Glucose <=> D-Fructose | cytosol | 5.3.1.5 | 272563.8.peg.3208 or 272563.8.peg.3438 | -
2-deoxyglucose-6-phosphatase | H2O + D-fructose-1-phosphate <=> Phosphate + D-Fructose | cytosol | 3.1.3.-, 3.1.3.68 | - | -
CDP-diacylglycerol synthetase (n-C16:0) | CTP + 1,2-dihexadecanoyl-sn-glycerol 3-phosphate <=> PPi + H+ + CDP-1,2-dihexadecanoylglycerol | cytosol | 2.7.7.41 | 272563.8.peg.2247 | -
Phosphatidylglycerol synthase (n-C16:0) | Glycerol-3-phosphate + CDP-1,2-dihexadecanoylglycerol <=> CMP + Phosphatidylglycerophosphate dihexadecanoyl | cytosol | 2.7.8.5 | 272563.8.peg.1394 | -
Lipid composition | 0.005 Phosphatidylglycerol dioctadecanoyl + 0.005 Phosphatidylglycerophosphate ditetradecanoyl + 0.005 Phosphatidylglycerophosphate dihexadecanoyl + 0.005 Diglucosyl-1,2 dipalmitoylglycerol + 0.005 Diglucosyl-1,2 dimyristoylglycerol + 0.005 Monoglucosyl-1,2 dipalmitoylglycerol + 0.005 Monoglucosyl-1,2 dimyristoylglycerol => Lipid | cytosol | - | - | -
CDP-diacylglycerol synthetase (n-C14:0) | CTP + 1,2-ditetradecanoyl-sn-glycerol 3-phosphate <=> PPi + H+ + CDP-1,2-ditetradecanoylglycerol | cytosol | 2.7.7.41 | 272563.8.peg.2247 | -
Phosphatidylglycerol synthase (n-C14:0) | Glycerol-3-phosphate + CDP-1,2-ditetradecanoylglycerol <=> CMP + Phosphatidylglycerophosphate ditetradecanoyl | cytosol | 2.7.8.5 | 272563.8.peg.1394 | -
Glycolate oxidase | Glycolate + 2-Demethylmenaquinone 8 => Glyoxalate + 2-Demethylmenaquinol 8 | cytosol | - | 272563.8.peg.1231 | -
D-proline reductase | NADH + H+ + D-Proline => NAD + 5-Aminopentanoate | cytosol | 1.21.4.1 | 272563.8.peg.3396 and (272563.8.peg.3394 or 272563.8.peg.3392) and (272563.8.peg.3396 or 272563.8.peg.3393) | -
4-hydroxybutyrate CoA transferase | Butyryl-CoA + 4-Hydroxybutanoate <=> Butyrate + 4-Hydroxybutyryl-CoA | cytosol | - | 272563.8.peg.2456 | -
RNA transcription | H2O + 2 ATP + 0.5 GTP + 0.5 CTP + 0.5 UTP => 2 ADP + 2 Phosphate + PPi + RNA transcription | cytosol | - | - | -
Teichoic acid biosynthesis | CDPglycerol + N-Acetyl-beta-D-mannosaminyl-1,4-N-acetyl-D- glucosaminyldiphosphoundecaprenol => CMP + Teichoic acid | cytosol | - | 272563.8.peg.262 | -
Cell wall biosynthesis | 0.05 Teichoic acid + 1.5 generic peptidoglycan (mass) => Cell Wall polymer | cytosol | - | - | -
Peptidoglycan synthesis | H2O + 4 ATP + Undecaprenyl-diphospho-N-acetylmuramoyl-(N-acetylglucosamine)-L-alanyl-gamma-D-glutamyl-L-lysyl-D-alanyl-D-alanine + Undecaprenyl-diphospho-N-acetylmuramoyl--N-acetylglucosamine-L-ala-D-glu-meso-2-6-diaminopimeloyl-D-ala-D-ala => 4 ADP + 4 Phosphate + 0.5 D-Alanine + Bactoprenyl diphosphate + generic peptidoglycan (mass) | cytosol | - | 272563.8.peg.2775 | -
Phospholipase A2 (phosphatidate, n-C14:0) (periplasm) | H2O + 1,2-ditetradecanoyl-sn-glycerol 3-phosphate <=> 2 H+ + Myristic acid + 1-tetradecanoyl-sn-glycerol 3-phosphate | cytosol | 3.1.1.4 | - | -
Lysophospholipase L1 (2-acylglycerophosphotidate, n-C14:0) (periplasm) | H2O + 1-tetradecanoyl-sn-glycerol 3-phosphate <=> H+ + Glycerol-3-phosphate + Myristic acid | cytosol | 3.1.1.5 | - | -
Glycerophosphodiester phosphodiesterase (Glycerophosphoglycerol) | H2O + Glycerophosphoglycerol <=> H+ + Glycerol-3-phosphate + Glycerol | cytosol | 3.1.4.46 | 272563.8.peg.1473 or 272563.8.peg.1743 | -
Lysophospholipase L1 (2-acylglycerophosphotidate, n-C16:0) (periplasm) | H2O + 1-hexadecanoyl-sn-glycerol 3-phosphate <=> 2 H+ + Glycerol-3-phosphate + Palmitate | cytosol | 3.1.1.5 | - | -
Phospholipase A2 (phosphatidate, n-C16:0) (periplasm) | H2O + 1,2-dihexadecanoyl-sn-glycerol 3-phosphate <=> H+ + Palmitate + 1-hexadecanoyl-sn-glycerol 3-phosphate | cytosol | 3.1.1.4 | - | -
fatty acid synthase (n-C18:0) | 2 NADPH + 3 H+ + Malonyl-CoA + Palmitate <=> H2O + 2 NADP + CoA + CO2 + ocdca | cytosol | - | - | -
Lysophospholipase L1 (2-acylglycerophosphoglycerol, n-C18:0) (periplasm) | H2O + 1-Acyl-sn-glycero-3-phosphoglycerol octadecanoyl <=> H+ + ocdca + Glycerophosphoglycerol | cytosol | 3.1.1.5 | - | -
Phospholipase A2 (phosphatidylglycerol, n-C18:0) (periplasm) | H2O + Phosphatidylglycerol dioctadecanoyl <=> H+ + ocdca + 1-Acyl-sn-glycero-3-phosphoglycerol octadecanoyl | cytosol | 3.1.1.4 | - | -
b-ketoacyl synthetase (palmitate, n-C16:0) | 14 NADPH + Acetyl-CoA + 20 H+ + 7 Malonyl-CoA <=> 6 H2O + 14 NADP + 8 CoA + 7 CO2 + Palmitate | cytosol | - | - | -
b-ketoacyl synthetase (n-C14:0) | 12 NADPH + Acetyl-CoA + 17 H+ + 6 Malonyl-CoA <=> 5 H2O + 12 NADP + 7 CoA + 6 CO2 + Myristic acid | cytosol | - | - | -
Nucleoside triphosphatase | 3 Phosphate + 3 H+ + Guanosine => 3 H2O + GTP | cytosol | - | - | -
(S)-dihydroorotate:NADP+ oxidoreductase | NADP + S-Dihydroorotate <=> NADPH + H+ + Orotate | cytosol | 1.3.1.15 | - | -
2C-methyl-D-erythritol 2,4 cyclodiphosphate dehydratase | NADH + H+ + 2-C-methyl-D-erythritol2-4-cyclodiphosphate => H2O + NAD + 1-Hydroxy-2-methyl-2-butenyl 4-diphosphate | cytosol | - | - | -
UDP-N-acetyl-D-glucosamine pyrophosphohydrolase (periplasm) | H2O + UDP-N-acetylglucosamine <=> 2 H+ + UMP + N-Acetyl-D-glucosamine1-phosphate | cytosol | 3.6.1.45 | - | -
Nucleoside triphosphatase | 3 H2O + dGTP <=> 3 Phosphate + 3 H+ + Deoxyguanosine | cytosol | - | - | -
Phosphatidate phosphatase (n-C16:0) | H2O + 1,2-dihexadecanoyl-sn-glycerol 3-phosphate <=> Phosphate + H+ + 1,2-Diacyl-sn-glycerol dihexadecanoyl | cytosol | 3.1.3.4 | - | -
palmitoyl-UDP-glucosyltransferase (monoglucosyl) | UDP-glucose + 1,2-Diacyl-sn-glycerol dihexadecanoyl <=> UDP + Monoglucosyl-1,2 dipalmitoylglycerol | cytosol | - | 272563.8.peg.2852 | -
palmitoyl-UDP-glucosyltransferase (diglucosyl) | UDP-glucose + Monoglucosyl-1,2 dipalmitoylglycerol <=> UDP + Diglucosyl-1,2 dipalmitoylglycerol | cytosol | - | 272563.8.peg.2852 | -
Phosphatidate phosphatase (n-C14:0) | H2O + 1,2-ditetradecanoyl-sn-glycerol 3-phosphate <=> Phosphate + H+ + 1,2-Diacyl-sn-glycerol ditetradecanoyl | cytosol | 3.1.3.4 | - | -
myristoyl-UDP-glucosyltransferase (monoglucosyl) | UDP-glucose + 1,2-Diacyl-sn-glycerol ditetradecanoyl <=> UDP + Monoglucosyl-1,2 dimyristoylglycerol | cytosol | - | 272563.8.peg.2852 | -
myristoyl-UDP-glucosyltransferase (diglucosyl) | UDP-glucose + Monoglucosyl-1,2 dimyristoylglycerol <=> UDP + Diglucosyl-1,2 dimyristoylglycerol | cytosol | - | 272563.8.peg.2852 | -
Protein biosynthesis | H2O + 20 ATP + 0.457 L-Lysyl-tRNA + 0.264 L-Alanyl-tRNA + 0.455 L-Leucyl-tRNA + 0.16 L-Arginyl-tRNA + 0.12 Gln-tRNA(Gln) + 0.314 Glycyl-tRNA(Gly) + 0.135 L-Methionyl-tRNA + 0.331 L-Seryl-tRNA(Ser) + 0.328 L-Valyl-tRNA(Val) + 0.137 L-Prolyl-tRNA(Pro) + 0.208 L-Tyrosyl-tRNA(Tyr) + 0.286 L-Aspartyl-tRNA(Asp) + 0.068 L-Histidyl-tRNA(His) + 0.248 L-Threonyl-tRNA(Thr) + 0.062 L-Cysteinyl-tRNA(Cys) + 0.498 L-Isoleucyl-tRNA(Ile) + 0.322 Asn-tRNA(Asn) + 0.219 L-Phenylalanyl-tRNA(Phe) + 0.032 L-Tryptophanyl-tRNA(Trp) + 0.367 Glu-tRNA(Gln) => 20 ADP + 20 Phosphate + Protein biosynthesis | cytosol | - | - | -
Gly-Cys aminopeptidase | H2O + Gly-Cys => Glycine + L-Cysteine | cytosol | 3.4.11.2 | 272563.8.peg.1365 or 272563.8.peg.2607 or 272563.8.peg.2736 or 272563.8.peg.2464 | -
Glycine reductase | Phosphate + Glycine + H+ + trdrd <=> H2O + NH3 + Acetylphosphate + trdox | cytosol | 1.21.4.2 | 272563.8.peg.2469 | -
Gly-Phe aminopeptidase | H2O + Gly-Phe => Glycine + L-Phenylalanine | cytosol | 3.4.11.2 | 272563.8.peg.1365 or 272563.8.peg.2607 or 272563.8.peg.2736 or 272563.8.peg.2464 | -
aminopeptidase (ala-his) | H2O + L-ala-L-his => L-Alanine + L-Histidine | cytosol | - | 272563.8.peg.1365 or 272563.8.peg.2607 or 272563.8.peg.2736 or 272563.8.peg.2464 | -
aminopeptidase (gly-met) | H2O + gly-L-met => Glycine + L-Methionine | cytosol | - | 272563.8.peg.1365 or 272563.8.peg.2607 or 272563.8.peg.2736 or 272563.8.peg.2464 | -
aminopeptidase (gly-asn) | H2O + gly-L-asn => Glycine + L-Asparagine | cytosol | - | 272563.8.peg.1365 or 272563.8.peg.2607 or 272563.8.peg.2736 or 272563.8.peg.2464 | -
aminopeptidase (gly-gln) | H2O + gly-L-gln => Glycine + L-Glutamine | cytosol | - | 272563.8.peg.1365 or 272563.8.peg.2607 or 272563.8.peg.2736 or 272563.8.peg.2464 | -
5-formyltetrahydrofolate cyclo-ligase | 2 H2O + ATP + 10-Formyltetrahydrofolate <=> O2 + ADP + Phosphate + H+ + 5-Methyltetrahydrofolate | cytosol | - | - | -
aminopeptidase (ala-gly) | 2 H2O + L-ala-gly => Glycine + L-Alanine + 5 H+ | cytosol | - | 272563.8.peg.1365 or 272563.8.peg.2607 or 272563.8.peg.2736 or 272563.8.peg.2464 | -
pyruvate ferredoxin oxidoreductase | CO2 + Acetyl-CoA + H+ + Reducedferredoxin <=> CoA + Pyruvate + Oxidizedferredoxin | cytosol | 1.2.7.1 | 272563.8.peg.2806 | -
2-oxoisovalerate ferredoxin reductase | CoA + 3-Methyl-2-oxobutanoate + 2 Oxidizedferredoxin => CO2 + H+ + Isobutyryl-CoA + 2 Reducedferredoxin | cytosol | - | 272563.8.peg.2313 and 272563.8.peg.2314 | -
Cofactor Pool | 0.005 ATP + 0.005 NAD + 0.005 NADH + 0.005 NADPH + 0.005 NADP + 0.005 ADP + 0.5 Phosphate + 0.0005 CoA + 0.005 PPi + 0.0005 FAD + 0.005 Acetyl-CoA + 0.005 Mn2+ + 0.005 GDP + 0.005 GTP + 0.005 Ca2+ + 0.005 Cl- + 0.005 BIOT + 0.005 Nicotinamide + 0.005 Co2+ + 0.005 K+ + 0.005 Riboflavin + 0.005 Mg + 0.005 Pyridoxol + 0.005 Thiamin + 0.005 Folate + 0.005 ABEE + 0.005 PAN + 0.005 Na+ + 0.005 Fe2+ => Cofactor Pool | cytosol | - | - | -
Fatty acid oxidation (n-C16:1) | 7 H2O + ATP + 7 NAD + 8 CoA + 6 FAD + hexadecenoate => 7 NADH + PPi + AMP + 8 Acetyl-CoA + 2 H+ + 6 FADH2 | cytosol | - | - | -
b-ketoacyl synthetase (n-C16:1) | 13 NADPH + Acetyl-CoA + 19 H+ + 7 Malonyl-CoA <=> 6 H2O + 13 NADP + 8 CoA + 7 CO2 + hexadecenoate | cytosol | - | - | -

Genes: 272563.8.peg.1473, 272563.8.peg.1743, 272563.8.peg.1886, 272563.8.peg.2663, 272563.8.peg.1101, 272563.8.peg.2806, 272563.8.peg.1394, 272563.8.peg.320, 272563.8.peg.2852, 272563.8.peg.3208, 272563.8.peg.3438, 272563.8.peg.2247, 272563.8.peg.1231, 272563.8.peg.2313, 272563.8.peg.2314, 272563.8.peg.3396, 272563.8.peg.3394, 272563.8.peg.3392, 272563.8.peg.3393, 272563.8.peg.2469, 272563.8.peg.2456, 272563.8.peg.262, 272563.8.peg.2775, 272563.8.peg.1365, 272563.8.peg.2607, 272563.8.peg.2736, 272563.8.peg.2464